Lysine biosynthesis in Acinetobacter baumannii AYE
Subsystem of abamodel (karthik1290/Metrec), a genome-scale metabolic model of Acinetobacter baumannii AYE. It holds 12 reactions and 15 genes.

reaction | equation | compartment | EC | gene rule | PMID
dihydrodipicolinate synthase | Pyruvate + L-Aspartate 4-semialdehyde → 2,3-Dihydrodipicolinate | cytoplasm or cytosol | 4.2.1.52 | ABAYE0058 or ABAYE2388 or ABAYE2878 or ABAYE3671 | -
dihydrodipicolinate reductase | NADPH + 2,3-Dihydrodipicolinate → NADP+; Nicotinamide adenine dinucleotide phosphate + 2,3,4,5-Tetrahydrodipicolinate | cytoplasm or cytosol | 1.3.1.26 | ABAYE0036 | -
homoserine dehydrogenase | NADP+; Nicotinamide adenine dinucleotide phosphate + L-Homoserine ⇌ NADPH + L-Aspartate 4-semialdehyde | cytoplasm or cytosol | 1.1.1.3 | ABAYE1937 or ABAYE3530 | -
homoserine dehydrogenase | NAD+; Nicotinamide adenine dinucleotide + L-Homoserine ⇌ NADH + L-Aspartate 4-semialdehyde | cytoplasm or cytosol | 1.1.1.3 | ABAYE1937 or ABAYE3530 | -
aspartate-semialdehyde dehydrogenase | Orthophosphate + NADP+; Nicotinamide adenine dinucleotide phosphate + L-Aspartate 4-semialdehyde ⇌ NADPH + 4-Phospho-L-aspartate | cytoplasm or cytosol | 1.2.1.11 | ABAYE3348 | -
2,3,4,5-tetrahydropyridine-2,6-carboxylate N-succinyltransferase | Succinyl-CoA + 2,3,4,5-Tetrahydrodipicolinate → CoA; coenzyme A + N-Succinyl-2-amino-6-oxopimelate | cytoplasm or cytosol | 2.3.1.117 | ABAYE0923 | -
succinyldiaminopimelate transaminase | L-Glutamate + N-Succinyl-2-amino-6-oxopimelate → 2-Oxoglutarate + N-Succinyl-L-2,6-diaminopimelate | cytoplasm or cytosol | 2.6.1.17 | ABAYE2181 | -
succinyl-diaminopimelate desuccinylase | N-Succinyl-L-2,6-diaminopimelate → Succinate + L,L-2,6-Diaminopimelate | cytoplasm or cytosol | 3.5.1.18 | ABAYE0676 | -
diaminopimelate epimerase | L,L-2,6-Diaminopimelate ⇌ meso-2,6-Diaminoheptanedioate; meso-2,6-Diaminopimelate; meso-2,6-Diaminopimelic acid; meso-Diaminoheptanedioate | cytoplasm or cytosol | 5.1.1.7 | ABAYE0861 | -
diaminopimelate decarboxylase | meso-2,6-Diaminoheptanedioate; meso-2,6-Diaminopimelate; meso-2,6-Diaminopimelic acid; meso-Diaminoheptanedioate → CO2 + L-Lysine | cytoplasm or cytosol | 4.1.1.20 | ABAYE0860 | -
lysyl-tRNA synthetase | ATP + L-Lysine + tRNA(Lys) → Pyrophosphate; Diphosphate + AMP + L-Lysyl-tRNA | cytoplasm or cytosol | 6.1.1.6 | ABAYE0854 or ABAYE2794 | -
dihydrodipicolinate reductase | NADH + 2,3-Dihydrodipicolinate → NAD+; Nicotinamide adenine dinucleotide + 2,3,4,5-Tetrahydrodipicolinate | cytoplasm or cytosol | 1.3.1.26 | ABAYE0036 | -

Genes: ABAYE0058, ABAYE2388, ABAYE2878, ABAYE3671, ABAYE0036, ABAYE0923, ABAYE2181, ABAYE0676, ABAYE0861, ABAYE0860, ABAYE0854, ABAYE2794, ABAYE1937, ABAYE3530, ABAYE3348